One subsystem of Mergem of draft translated to metanetx (mergem v1.1.0) (natJimenez/eukaryo_methods), a genome-scale metabolic model of an organism or community that the file does not name: 3 reactions and 10 genes.
The model file names no subsystems; reactions are grouped by the subsystem or pathway that their identifiers have in BiGG, VMH, KEGG or MetaCyc, so a group may be only a fragment of its pathway.

1. glucose-6-phosphate dehydrogenase
   D-glucopyranose 6-phosphate + NADP+ -> 6-phospho D-glucono-1,5-lactone + NADPH + H+  (cytosol)
   Genes: gp_EGW__ONE____ONE____THREE____EIGHT____ZERO______FOUR____SIX______ONE__ or gp_EGV__NINE____SIX____SIX____ZERO____SEVEN______FOUR____SIX______ONE__

2. isocitrate dehydrogenase
   D-threo-isocitrate + NADP+ <-> 2-oxoglutarate + CO2 + NADPH  (cytosol)
   Genes: gp_EGW__ONE____THREE____FIVE____THREE____SIX______FOUR____SIX______ONE__ or gp_EGV__NINE____FOUR____SEVEN____ONE____FOUR______FOUR____SIX______ONE__ or gp_EGW__ZERO____FIVE____THREE____NINE____SIX______FOUR____SIX______ONE__ or gp_EGW__ONE____FOUR____ZERO____NINE____ONE______FOUR____SIX______ONE__ or gp_EGV__NINE____ONE____TWO____EIGHT____ONE______FOUR____SIX______ONE__

3. NAD kinase
   NAD+ + ATP -> H+ + NADP+ + ADP  (cytosol)
   Genes: gp_EGW__ZERO____ZERO____THREE____THREE____EIGHT______FOUR____SIX______ONE__ or gp_EGV__NINE____SEVEN____FIVE____FIVE____SEVEN______FOUR____SIX______ONE__ or gp_EGW__ZERO____FOUR____ONE____FIVE____FOUR______FOUR____SIX______ONE__

Genes: gp_EGW__ONE____ONE____THREE____EIGHT____ZERO______FOUR____SIX______ONE__, gp_EGV__NINE____SIX____SIX____ZERO____SEVEN______FOUR____SIX______ONE__, gp_EGW__ONE____THREE____FIVE____THREE____SIX______FOUR____SIX______ONE__, gp_EGV__NINE____FOUR____SEVEN____ONE____FOUR______FOUR____SIX______ONE__, gp_EGW__ZERO____FIVE____THREE____NINE____SIX______FOUR____SIX______ONE__, gp_EGW__ONE____FOUR____ZERO____NINE____ONE______FOUR____SIX______ONE__, gp_EGV__NINE____ONE____TWO____EIGHT____ONE______FOUR____SIX______ONE__, gp_EGW__ZERO____ZERO____THREE____THREE____EIGHT______FOUR____SIX______ONE__, gp_EGV__NINE____SEVEN____FIVE____FIVE____SEVEN______FOUR____SIX______ONE__, gp_EGW__ZERO____FOUR____ONE____FIVE____FOUR______FOUR____SIX______ONE__

Subsystem: NAD/NADP-NADH/NADPH cytosolic interconversion (yeast)